A KEGG organism pathway
Organism: Sulfurospirillum diekertiae SL2-1 (Prokaryotes > Bacteria > Campylobacterota > Sulfurospirillum)
Derived from the reference map by orthology, which does not show that the pathway is active here.

Reaction sequence 1:
1) Pyruvate => (S)-2-Acetolactate. (S)-2-Acetolactate + CO2 <=> 2 Pyruvate (R00226, EC 2.2.1.6). Catalysed by acetolactate synthase I/II/III large subunit: Sdiek1_1696, Sdiek1_2299; acetolactate synthase I/III small subunit: Sdiek1_1697.
2) (S)-2-Acetolactate <=> 3-Hydroxy-3-methyl-2-oxobutanoic acid (R05071, EC 1.1.1.86). Catalysed by ketol-acid reductoisomerase: Sdiek1_1204.
3) 3-Hydroxy-3-methyl-2-oxobutanoic acid => (R)-2,3-Dihydroxy-3-methylbutanoate. (R)-2,3-Dihydroxy-3-methylbutanoate + NADP+ <=> 3-Hydroxy-3-methyl-2-oxobutanoic acid + NADPH + H+ (R04440, EC 1.1.1.86). Catalysed by ketol-acid reductoisomerase: Sdiek1_1204.
* Alternative to steps 2-3: (S)-2-Acetolactate => (R)-2,3-Dihydroxy-3-methylbutanoate. (R)-2,3-Dihydroxy-3-methylbutanoate + NADP+ <=> (S)-2-Acetolactate + NADPH + H+ (R04439, EC 1.1.1.86). Catalysed by ketol-acid reductoisomerase: Sdiek1_1204.
4) (R)-2,3-Dihydroxy-3-methylbutanoate => 3-Methyl-2-oxobutanoic acid. (R)-2,3-Dihydroxy-3-methylbutanoate <=> 3-Methyl-2-oxobutanoic acid + H2O (R04441, EC 4.2.1.9). Catalysed by dihydroxy-acid dehydratase: Sdiek1_0074.
5) 3-Methyl-2-oxobutanoic acid <=> L-Valine. L-Valine + 2-Oxoglutarate <=> 3-Methyl-2-oxobutanoic acid + L-Glutamate (R01214, EC 2.6.1.42). Catalysed by branched-chain amino acid aminotransferase: Sdiek1_0214.
6) New starting compound: 2-Oxobutanoate => (S)-2-Aceto-2-hydroxybutanoate. Pyruvate + 2-Oxobutanoate <=> (S)-2-Aceto-2-hydroxybutanoate + CO2 (R08648, EC 2.2.1.6). Catalysed by acetolactate synthase I/II/III large subunit: Sdiek1_1696, Sdiek1_2299; acetolactate synthase I/III small subunit: Sdiek1_1697.
7) (S)-2-Aceto-2-hydroxybutanoate <=> (R)-3-Hydroxy-3-methyl-2-oxopentanoate (R05069, EC 1.1.1.86). Catalysed by ketol-acid reductoisomerase: Sdiek1_1204.
8) (R)-3-Hydroxy-3-methyl-2-oxopentanoate => (R)-2,3-Dihydroxy-3-methylpentanoate. (R)-2,3-Dihydroxy-3-methylpentanoate + NADP+ <=> (R)-3-Hydroxy-3-methyl-2-oxopentanoate + NADPH + H+ (R05068, EC 1.1.1.86). Catalysed by ketol-acid reductoisomerase: Sdiek1_1204.
9) (R)-2,3-Dihydroxy-3-methylpentanoate => (S)-3-Methyl-2-oxopentanoic acid. (R)-2,3-Dihydroxy-3-methylpentanoate <=> (S)-3-Methyl-2-oxopentanoic acid + H2O (R05070, EC 4.2.1.9). Catalysed by dihydroxy-acid dehydratase: Sdiek1_0074.
10) (S)-3-Methyl-2-oxopentanoic acid <=> L-Isoleucine. L-Isoleucine + 2-Oxoglutarate <=> (S)-3-Methyl-2-oxopentanoic acid + L-Glutamate (R02199, EC 2.6.1.42). Catalysed by branched-chain amino acid aminotransferase: Sdiek1_0214.

Reaction sequence 2:
1) Oxaloacetate + Acetyl-CoA => Citrate. Citrate + CoA <=> Acetyl-CoA + H2O + Oxaloacetate (R00351, EC 2.3.3.1, 2.3.3.5). Catalysed by citrate synthase: Sdiek1_2913; 2-methylcitrate synthase: Sdiek1_2020.
2) Citrate => Isocitrate. Citrate <=> cis-Aconitate + H2O (R01325, EC 4.2.1.3). Catalysed by aconitate hydratase 2 / 2-methylisocitrate dehydratase: Sdiek1_1653. Then: Isocitrate <=> cis-Aconitate + H2O (R01900, EC 4.2.1.3). Catalysed by aconitate hydratase 2 / 2-methylisocitrate dehydratase: Sdiek1_1653. Alternatively: Citrate <=> Isocitrate (R01324, EC 4.2.1.3). Catalysed by aconitate hydratase 2 / 2-methylisocitrate dehydratase: Sdiek1_1653.
3) Isocitrate => 2-Oxoglutarate. Isocitrate + NADP+ <=> Oxalosuccinate + NADPH + H+ (R01899, EC 1.1.1.42). Catalysed by isocitrate dehydrogenase: Sdiek1_1486. Then: Oxalosuccinate <=> 2-Oxoglutarate + CO2 (R00268, EC 1.1.1.42). Catalysed by isocitrate dehydrogenase: Sdiek1_1486. Alternatively: Isocitrate + NADP+ <=> 2-Oxoglutarate + CO2 + NADPH + H+ (R00267, EC 1.1.1.42). Catalysed by isocitrate dehydrogenase: Sdiek1_1486.

Reaction sequence 3:
1) L-Glutamate => N-Acetyl-L-glutamate. Acetyl-CoA + L-Glutamate <=> CoA + N-Acetyl-L-glutamate (R00259, EC 2.3.1.1). Catalysed by amino-acid N-acetyltransferase: Sdiek1_0801; glutamate N-acetyltransferase / amino-acid N-acetyltransferase: Sdiek1_2074.
2) N-Acetyl-L-glutamate => N-Acetyl-L-glutamate 5-phosphate. ATP + N-Acetyl-L-glutamate <=> ADP + N-Acetyl-L-glutamate 5-phosphate (R02649, EC 2.7.2.8). Catalysed by acetylglutamate kinase: Sdiek1_1795.
3) N-Acetyl-L-glutamate 5-phosphate => N-Acetyl-L-glutamate 5-semialdehyde. N-Acetyl-L-glutamate 5-semialdehyde + Orthophosphate + NADP+ <=> N-Acetyl-L-glutamate 5-phosphate + NADPH + H+ (R03443, EC 1.2.1.38). Catalysed by N-acetyl-gamma-glutamyl-phosphate reductase: Sdiek1_0232.
4) N-Acetyl-L-glutamate 5-semialdehyde => N-Acetylornithine. N-Acetylornithine + 2-Oxoglutarate <=> N-Acetyl-L-glutamate 5-semialdehyde + L-Glutamate (R02283, EC 2.6.1.11). Catalysed by acetylornithine/N-succinyldiaminopimelate aminotransferase: Sdiek1_1215.
5) N-Acetylornithine => L-Ornithine. N-Acetylornithine + L-Glutamate <=> L-Ornithine + N-Acetyl-L-glutamate (R02282, EC 2.3.1.35). Catalysed by glutamate N-acetyltransferase / amino-acid N-acetyltransferase: Sdiek1_2074.

Reaction sequence 4:
1) 3-Methyl-2-oxobutanoic acid + Acetyl-CoA => alpha-Isopropylmalate. alpha-Isopropylmalate + CoA <=> Acetyl-CoA + 3-Methyl-2-oxobutanoic acid + H2O (R01213, EC 2.3.3.13). Catalysed by 2-isopropylmalate synthase: Sdiek1_0912, Sdiek1_2281.
2) alpha-Isopropylmalate => (2R,3S)-3-Isopropylmalate. alpha-Isopropylmalate <=> 2-Isopropylmaleate + H2O (R03968, EC 4.2.1.33). Catalysed by 3-isopropylmalate/(R)-2-methylmalate dehydratase large subunit: Sdiek1_0017, Sdiek1_2943; 3-isopropylmalate/(R)-2-methylmalate dehydratase small subunit: Sdiek1_0018, Sdiek1_1978. Then: (2R,3S)-3-Isopropylmalate <=> 2-Isopropylmaleate + H2O (R04001, EC 4.2.1.33). Catalysed by 3-isopropylmalate/(R)-2-methylmalate dehydratase large subunit: Sdiek1_0017, Sdiek1_2943; 3-isopropylmalate/(R)-2-methylmalate dehydratase small subunit: Sdiek1_0018, Sdiek1_1978.
3) (2R,3S)-3-Isopropylmalate => 4-Methyl-2-oxopentanoate. (2R,3S)-3-Isopropylmalate + NAD+ <=> (2S)-2-Isopropyl-3-oxosuccinate + NADH + H+ (R04426, EC 1.1.1.85). Catalysed by 3-isopropylmalate dehydrogenase: Sdiek1_1977. Then: 4-Methyl-2-oxopentanoate + CO2 <=> (2S)-2-Isopropyl-3-oxosuccinate (R01652). Non-enzymatic.

Reaction sequence 5 (genes listed for only part of it):
1) Pyruvate => (R)-2-Methylmalate. Reaction R07399. No gene is listed for this step.
2) (R)-2-Methylmalate => 2-Methylmaleate. (R)-2-Methylmalate <=> 2-Methylmaleate + H2O (R03896, EC 4.2.1.35). Catalysed by 3-isopropylmalate/(R)-2-methylmalate dehydratase large subunit: Sdiek1_0017, Sdiek1_2943; 3-isopropylmalate/(R)-2-methylmalate dehydratase small subunit: Sdiek1_0018, Sdiek1_1978.
3) 2-Methylmaleate => D-erythro-3-Methylmalate. 2-Methylmaleate + H2O <=> D-erythro-3-Methylmalate (R03898, EC 4.2.1.35). Catalysed by 3-isopropylmalate/(R)-2-methylmalate dehydratase large subunit: Sdiek1_0017, Sdiek1_2943; 3-isopropylmalate/(R)-2-methylmalate dehydratase small subunit: Sdiek1_0018, Sdiek1_1978.
4) D-erythro-3-Methylmalate => 2-Oxobutanoate. 2-Oxobutanoate + CO2 + NADH + H+ <=> D-erythro-3-Methylmalate + NAD+ (R00994, EC 1.1.1.85). Catalysed by 3-isopropylmalate dehydrogenase: Sdiek1_1977.

Further reactions:
* L-Aspartate => 4-Phospho-L-aspartate. ATP + L-Aspartate <=> ADP + 4-Phospho-L-aspartate (R00480, EC 2.7.2.4). Catalysed by aspartate kinase: Sdiek1_1822.
* 4-Phospho-L-aspartate => L-Aspartate 4-semialdehyde. L-Aspartate 4-semialdehyde + Orthophosphate + NADP+ <=> 4-Phospho-L-aspartate + NADPH + H+ (R02291, EC 1.2.1.11). Catalysed by aspartate-semialdehyde dehydrogenase: Sdiek1_0366.
* Links 2-Oxoglutarate + L-Phenylalanine and L-Glutamate + Phenylpyruvate. L-Phenylalanine + 2-Oxoglutarate <=> Phenylpyruvate + L-Glutamate (R00694, EC 2.6.1.1). Catalysed by aspartate aminotransferase: Sdiek1_1701.
* Links 2-Oxoglutarate + L-Tyrosine and L-Glutamate + 3-(4-Hydroxyphenyl)pyruvate. L-Tyrosine + 2-Oxoglutarate <=> 3-(4-Hydroxyphenyl)pyruvate + L-Glutamate (R00734, EC 2.6.1.1). Catalysed by aspartate aminotransferase: Sdiek1_1701.
* 2-Oxoglutarate => Succinyl-CoA. 2 Reduced ferredoxin + Succinyl-CoA + CO2 + 2 H+ <=> 2 Oxidized ferredoxin + 2-Oxoglutarate + CoA (R01197, EC 1.2.7.11, 1.2.7.3). Catalysed by 2-oxoglutarate/2-oxoacid ferredoxin oxidoreductase subunit alpha: Sdiek1_1491; 2-oxoglutarate/2-oxoacid ferredoxin oxidoreductase subunit beta: Sdiek1_1492; 2-oxoglutarate ferredoxin oxidoreductase subunit delta: Sdiek1_1490; 2-oxoglutarate ferredoxin oxidoreductase subunit gamma: Sdiek1_1493.
* 2-Oxoadipate <=> L-2-Aminoadipate. L-2-Aminoadipate + 2-Oxoglutarate <=> 2-Oxoadipate + L-Glutamate (R01939, EC 2.6.1.39). Catalysed by 2-aminoadipate transaminase: Sdiek1_2110.
* Pyruvate => Acetyl-CoA. 2 Reduced ferredoxin + Acetyl-CoA + CO2 + 2 H+ <=> 2 Oxidized ferredoxin + Pyruvate + CoA (R01196, EC 1.2.7.1, 1.2.7.11). Catalysed by 2-oxoglutarate/2-oxoacid ferredoxin oxidoreductase subunit alpha: Sdiek1_1491; 2-oxoglutarate/2-oxoacid ferredoxin oxidoreductase subunit beta: Sdiek1_1492; pyruvate-ferredoxin/flavodoxin oxidoreductase: Sdiek1_2447.
* Pyruvate => Acetyl-CoA. Pyruvate + CoA + Oxidized flavodoxin <=> Acetyl-CoA + CO2 + Reduced flavodoxin (R10866, EC 1.2.8.1). Catalysed by pyruvate-ferredoxin/flavodoxin oxidoreductase: Sdiek1_2447.
* 2-Oxobutanoate <=> (S)-2-Aminobutanoate. (S)-2-Aminobutanoate + 2-Oxoglutarate <=> 2-Oxobutanoate + L-Glutamate (R10991, EC 2.6.1.42). Catalysed by branched-chain amino acid aminotransferase: Sdiek1_0214.
* Oxaloacetate <=> L-Aspartate. L-Aspartate + 2-Oxoglutarate <=> Oxaloacetate + L-Glutamate (R00355, EC 2.6.1.1). Catalysed by aspartate aminotransferase: Sdiek1_1701.
* alpha-Isopropylmalate => (2R,3S)-3-Isopropylmalate. (2R,3S)-3-Isopropylmalate <=> alpha-Isopropylmalate (R10170, EC 4.2.1.33). Catalysed by 3-isopropylmalate/(R)-2-methylmalate dehydratase large subunit: Sdiek1_0017, Sdiek1_2943; 3-isopropylmalate/(R)-2-methylmalate dehydratase small subunit: Sdiek1_0018, Sdiek1_1978.
* (2R,3S)-3-Isopropylmalate => 4-Methyl-2-oxopentanoate. (2R,3S)-3-Isopropylmalate + NAD+ <=> 4-Methyl-2-oxopentanoate + CO2 + NADH + H+ (R10052, EC 1.1.1.85). Catalysed by 3-isopropylmalate dehydrogenase: Sdiek1_1977.
* 4-Methyl-2-oxopentanoate <=> L-Leucine. L-Leucine + 2-Oxoglutarate <=> 4-Methyl-2-oxopentanoate + L-Glutamate (R01090, EC 2.6.1.42). Catalysed by branched-chain amino acid aminotransferase: Sdiek1_0214.
* L-Alanine <=> Pyruvate. L-Alanine + Glyoxylate <=> Pyruvate + Glycine (R00369, EC 2.6.1.-). Catalysed by 2-aminoadipate transaminase: Sdiek1_2110.
* 2-(2'-Methylthio)ethylmalic acid <=> 3-(2'-Methylthio)ethylmalic acid (R08620, EC 4.2.1.170). Catalysed by 3-isopropylmalate/(R)-2-methylmalate dehydratase large subunit: Sdiek1_0017, Sdiek1_2943.
* Links 2-Oxo-5-methylthiopentanoic acid and Homomethionine. 2-Oxo-5-methylthiopentanoic acid + L-Amino acid <=> Homomethionine + 2-Oxo acid (R08622, EC 2.6.1.-). Catalysed by branched-chain amino acid aminotransferase: Sdiek1_0214.
* 2-(3'-Methylthio)propylmalic acid <=> 3-(3'-Methylthio)propylmalic acid (R08624, EC 4.2.1.170). Catalysed by 3-isopropylmalate/(R)-2-methylmalate dehydratase large subunit: Sdiek1_0017, Sdiek1_2943.
* Links 2-Oxo-6-methylthiohexanoic acid and Dihomomethionine. 2-Oxo-6-methylthiohexanoic acid + L-Amino acid <=> Dihomomethionine + 2-Oxo acid (R08626, EC 2.6.1.-). Catalysed by branched-chain amino acid aminotransferase: Sdiek1_0214.
* 2-(4'-Methylthio)butylmalic acid <=> 3-(4'-Methylthio)butylmalic acid (R08628, EC 4.2.1.170). Catalysed by 3-isopropylmalate/(R)-2-methylmalate dehydratase large subunit: Sdiek1_0017, Sdiek1_2943.
* 2-(5'-Methylthio)pentylmalic acid <=> 3-(5'-Methylthio)pentylmalic acid (R08634, EC 4.2.1.170). Catalysed by 3-isopropylmalate/(R)-2-methylmalate dehydratase large subunit: Sdiek1_0017, Sdiek1_2943.
* 2-(6'-Methylthio)hexylmalic acid <=> 3-(6'-Methylthio)hexylmalic acid (R08641, EC 4.2.1.170). Catalysed by 3-isopropylmalate/(R)-2-methylmalate dehydratase large subunit: Sdiek1_0017, Sdiek1_2943.
* 2-(7'-Methylthio)heptylmalic acid <=> 3-(7'-Methylthio)heptylmalic acid (R08645, EC 4.2.1.170). Catalysed by 3-isopropylmalate/(R)-2-methylmalate dehydratase large subunit: Sdiek1_0017, Sdiek1_2943.

This pathway is 2-Oxocarboxylic acid metabolism - Sulfurospirillum diekertiae SL2-1.
KEGG pathway suls01210
Class: Pathway map

2-Oxocarboxylic acids, also called 2-oxo acids and alpha-keto acids, are the most elementary set of metabolites that includes pyruvate (2-oxopropanoate), 2-oxobutanoate, oxaloacetate (2-oxosuccinate) and 2-oxoglutarate. This diagram illustrates the architecture of chain extension and modification reaction modules for 2-oxocarboxylic acids. The chain extension module RM001 is a tricarboxylic pathway where acetyl-CoA derived carbon is used to extend the chain length by one. The chain modification modules RM002 (including RM032) and RM033, together with a reductive amination step (RC00006 or RC00036), generate basic and branched-chain amino acids, respectively. The modification module RM030 is used in the biosynthesis of glucosinolates, a class of plant secondary metabolites, for conversion to oxime followed by addition of thio-glucose moiety. Furthermore, the chain extension from 2-oxoadipate to 2-oxosuberate is followed by coenzyme B biosynthesis in methonogenic archaea.

Modules complete in this genome:
* Valine/isoleucine biosynthesis, pyruvate => valine / 2-oxobutanoate => isoleucine (M00019)
* Ornithine biosynthesis, glutamate => ornithine (M00028)
* Citrate cycle, first carbon oxidation, oxaloacetate => 2-oxoglutarate (M00010)
* Leucine biosynthesis, 2-oxoisovalerate => 2-oxoisocaproate (M00432)
* Pyruvate oxidation, pyruvate => acetyl-CoA (M00307)
